One subsystem of AGORA 1.03 Eubacterium ramulus ATCC 29099, a genome-scale metabolic model of Eubacterium ramulus ATCC 29099: 8 reactions and 15 genes.

reaction | equation | compartment | EC | gene rule | PMID
4-amino-5-hydroxymethyl-2-methylpyrimidine synthetase | 5-amino-1-(5-phospho-D-ribosyl)imidazole + H2O -> 4-Amino-5-hydroxymethyl-2-methylpyrimidine + glycolaldehyde + 0.5 O2 + phosphate | cytosol | - | g.208433.CDS.152 | -
hydroxymethylpyrimidine kinase (ATP) | 4-Amino-5-hydroxymethyl-2-methylpyrimidine + ATP -> 4-Amino-2-methyl-5-phosphomethylpyrimidine + ADP + H+ | cytosol | 2.7.1.49 | g.208433.CDS.894 | -
phosphomethylpyrimidine kinase | 4-Amino-2-methyl-5-phosphomethylpyrimidine + ATP -> 2-Methyl-4-amino-5-hydroxymethylpyrimidine diphosphate + ADP | cytosol | 2.7.4.7 | g.208433.CDS.894 | -
thiamine-phosphate diphosphorylase | 2-Methyl-4-amino-5-hydroxymethylpyrimidine diphosphate + 4-Methyl-5-(2-phosphoethyl)-thiazole + H+ -> Diphosphate + Thiamin monophosphate | cytosol | 2.5.1.3 | g.208433.CDS.169 or g.208433.CDS.648 | -
thiamine-phosphate kinase | ATP + Thiamin monophosphate -> ADP + Thiamine diphosphate | cytosol | 2.7.4.16 | g.208433.CDS.3186 | -
hydroxyethylthiazole kinase | 4-Methyl-5-(2-hydroxyethyl)-thiazole + ATP -> 4-Methyl-5-(2-phosphoethyl)-thiazole + ADP + H+ | cytosol | 2.7.1.50 | g.208433.CDS.364 | -
thiazole phosphate synthesis | ATP + L-cysteine + 1-deoxy-D-xylulose 5-phosphate + L-tyrosine -> 4-Hydroxy-benzyl alcohol + 4-Methyl-5-(2-phosphoethyl)-thiazole + L-alanine + AMP + CO2 + H2O + H+ + Diphosphate | cytosol | - | g.208433.CDS.518 and g.208433.CDS.736 and (g.208433.CDS.1549 or g.208433.CDS.1819 or g.208433.CDS.2240 or g.208433.CDS.104 or g.208433.CDS.1173) and g.208433.CDS.752 and unknown genes | -
Thiamin Pyrophosphokinase (Ec 2.7.6.2) | ATP + Thiamin -> AMP + H+ + Thiamine diphosphate | cytosol | 2.7.6.2 | g.208433.CDS.1869 | -

Genes: g.208433.CDS.152, g.208433.CDS.364, g.208433.CDS.894, g.208433.CDS.518, g.208433.CDS.736, g.208433.CDS.1549, g.208433.CDS.1819, g.208433.CDS.2240, g.208433.CDS.104, g.208433.CDS.1173, g.208433.CDS.752, g.208433.CDS.1869, g.208433.CDS.3186, g.208433.CDS.169, g.208433.CDS.648

Subsystem: Thiamine metabolism